Pathway: Metabolic pathways - Amycolatopsis mongoliensis (part 3 of 10)
KEGG pathway amog01100
Organism: Amycolatopsis mongoliensis (Prokaryotes > Bacteria > Actinomycetota > Amycolatopsis)
Projected from a reference pathway through KEGG orthologs, so not all of it need apply to this organism.

[Pantothenate biosynthesis, valine/L-aspartate => pantothenate (module M00119, complete in this genome)]
3) 2-Dehydropantoate <=> (R)-Pantoate. (R)-Pantoate + NADP+ <=> 2-Dehydropantoate + NADPH + H+ (R02472, EC 1.1.1.169). Catalysed by 2-dehydropantoate 2-reductase: QRX60_06150, QRX60_34390, QRX60_37225, QRX60_40425.
4) New starting compound: L-Aspartate <=> beta-Alanine. L-Aspartate <=> beta-Alanine + CO2 (R00489, EC 4.1.1.11, 4.1.1.15). Catalysed by aspartate 1-decarboxylase: QRX60_14720, QRX60_39225; glutamate decarboxylase: QRX60_14195.
5) (R)-Pantoate + beta-Alanine <=> Pantothenate. ATP + (R)-Pantoate + beta-Alanine <=> AMP + Diphosphate + Pantothenate (R02473, EC 6.3.2.1). Catalysed by pantoate--beta-alanine ligase: panC (QRX60_14715).

[Coenzyme A biosynthesis, pantothenate => CoA (module M00120, complete in this genome)]
1) Pantothenate <=> D-4'-Phosphopantothenate. ATP + Pantothenate <=> ADP + D-4'-Phosphopantothenate (R03018, EC 2.7.1.33). Catalysed by type I pantothenate kinase: coaA (QRX60_10535); type III pantothenate kinase: QRX60_14725.
2) D-4'-Phosphopantothenate <=> (R)-4'-Phosphopantothenoyl-L-cysteine. CTP + D-4'-Phosphopantothenate + L-Cysteine <=> CMP + Diphosphate + (R)-4'-Phosphopantothenoyl-L-cysteine (R04231, EC 6.3.2.5). Catalysed by phosphopantothenoylcysteine decarboxylase / phosphopantothenate---cysteine ligase: coaBC (QRX60_27575).
3) (R)-4'-Phosphopantothenoyl-L-cysteine <=> Pantetheine 4'-phosphate. (R)-4'-Phosphopantothenoyl-L-cysteine <=> Pantetheine 4'-phosphate + CO2 (R03269, EC 4.1.1.36). Catalysed by phosphopantothenoylcysteine decarboxylase / phosphopantothenate---cysteine ligase: coaBC.
4) Pantetheine 4'-phosphate <=> Dephospho-CoA. ATP + Pantetheine 4'-phosphate <=> Diphosphate + Dephospho-CoA (R03035, EC 2.7.7.3). Catalysed by pantetheine-phosphate adenylyltransferase: coaD (QRX60_01755).
5) Dephospho-CoA <=> CoA. ATP + Dephospho-CoA <=> ADP + CoA (R00130, EC 2.7.1.24). Catalysed by dephospho-CoA kinase: coaE (QRX60_47475).

[Biotin biosynthesis, pimeloyl-ACP/CoA => biotin (module M00123, complete in this genome)]
1) Pimeloyl-[acyl-carrier protein] <=> 8-Amino-7-oxononanoate. Pimeloyl-[acyl-carrier protein] + L-Alanine <=> 8-Amino-7-oxononanoate + Acyl-carrier protein + CO2 (R10124, EC 2.3.1.47). Catalysed by 8-amino-7-oxononanoate synthase: QRX60_00360.
2) New starting compound: Pimeloyl-CoA <=> 8-Amino-7-oxononanoate. Pimeloyl-CoA + L-Alanine <=> 8-Amino-7-oxononanoate + CoA + CO2 (R03210, EC 2.3.1.47). Catalysed by 8-amino-7-oxononanoate synthase: QRX60_00360.
3) 8-Amino-7-oxononanoate <=> 7,8-Diaminononanoate. S-Adenosyl-L-methionine + 8-Amino-7-oxononanoate <=> S-Adenosyl-4-methylthio-2-oxobutanoate + 7,8-Diaminononanoate (R03231, EC 2.6.1.62). Catalysed by adenosylmethionine---8-amino-7-oxononanoate aminotransferase: QRX60_24825.
4) 7,8-Diaminononanoate <=> Dethiobiotin. ATP + 7,8-Diaminononanoate + CO2 <=> ADP + Orthophosphate + Dethiobiotin (R03182, EC 6.3.3.3). Catalysed by dethiobiotin synthetase: bioD (QRX60_24840).
5) Dethiobiotin <=> Biotin. Dethiobiotin + Sulfur donor + 2 S-Adenosyl-L-methionine + 2 e- + 2 H+ <=> Biotin + 2 L-Methionine + 2 5'-Deoxyadenosine (R01078, EC 2.8.1.6). Catalysed by biotin synthase: bioB (QRX60_24845).

[Galactofuranan biosynthesis, decaprenyl phosphate + UDP-GlcNAc (+ dTDP-Rha/UDP-Galf) => GL-5 (module M00888, complete in this genome)]
1) Decaprenol phosphate + UDP-N-acetyl-D-glucosamine <=> GlcNAc-pyrophosphoryldecaprenol. UDP-N-acetyl-D-glucosamine + Decaprenol phosphate <=> UMP + GlcNAc-pyrophosphoryldecaprenol (R12075, EC 2.7.8.35). Catalysed by UDP-GlcNAc:undecaprenyl-phosphate/decaprenyl-phosphate GlcNAc-1-phosphate transferase: QRX60_20550.
2) GlcNAc-pyrophosphoryldecaprenol + dTDP-L-rhamnose <=> Rhamnosyl-N-acetyl-glucosaminyl-decaprenyl diphosphate. dTDP-L-rhamnose + GlcNAc-pyrophosphoryldecaprenol <=> dTDP + Rhamnosyl-N-acetyl-glucosaminyl-decaprenyl diphosphate (R12077, EC 2.4.1.289). Catalysed by N-acetylglucosaminyl-diphospho-decaprenol L-rhamnosyltransferase: QRX60_06225.
3) Rhamnosyl-N-acetyl-glucosaminyl-decaprenyl diphosphate + UDP-alpha-D-galactofuranose <=> Glycolipid 3. UDP-alpha-D-galactofuranose + Rhamnosyl-N-acetyl-glucosaminyl-decaprenyl diphosphate <=> UDP + Glycolipid 3 (R12078, EC 2.4.1.287). Catalysed by rhamnopyranosyl-N-acetylglucosaminyl-diphospho-decaprenol beta-1,3/1,4-galactofuranosyltransferase: QRX60_10200.
4) Glycolipid 3 <=> Glycolipid 4. UDP-alpha-D-galactofuranose + Glycolipid 3 <=> UDP + Glycolipid 4 (R12079, EC 2.4.1.287). Catalysed by rhamnopyranosyl-N-acetylglucosaminyl-diphospho-decaprenol beta-1,3/1,4-galactofuranosyltransferase: QRX60_10200.
5) Glycolipid 4 <=> Glycolipid 5. UDP-alpha-D-galactofuranose + Glycolipid 4 <=> UDP + Glycolipid 5 (R12080, EC 2.4.1.288). Catalysed by galactofuranosylgalactofuranosylrhamnosyl-N-acetylglucosaminyl-diphospho-decaprenol beta-1,5/1,6-galactofuranosyltransferase: QRX60_10255, QRX60_30165, QRX60_36510.

[GABA (gamma-Aminobutyrate) shunt (module M00027, complete in this genome)]
1) L-Glutamate <=> 4-Aminobutanoate. L-Glutamate <=> 4-Aminobutanoate + CO2 (R00261, EC 4.1.1.15). Catalysed by glutamate decarboxylase: QRX60_14195.
2) 4-Aminobutanoate <=> Succinate semialdehyde. 4-Aminobutanoate + 2-Oxoglutarate <=> Succinate semialdehyde + L-Glutamate (R01648, EC 2.6.1.19). Catalysed by 4-aminobutyrate aminotransferase: QRX60_10460, QRX60_20155; 4-aminobutyrate aminotransferase / (S)-3-amino-2-methylpropionate transaminase / 5-aminovalerate transaminase: gabT (QRX60_05325).
3) Succinate semialdehyde <=> Succinate. Succinate semialdehyde + NAD+ + H2O <=> Succinate + NADH + H+ (R00713, EC 1.2.1.16). Catalysed by succinate-semialdehyde dehydrogenase / glutarate-semialdehyde dehydrogenase: QRX60_20160, QRX60_26100, QRX60_42385, QRX60_46335. Alternatively: Succinate semialdehyde + NADP+ + H2O <=> Succinate + NADPH + H+ (R00714, EC 1.2.1.16, 1.2.1.79). Catalysed by succinate-semialdehyde dehydrogenase / glutarate-semialdehyde dehydrogenase: QRX60_20160, QRX60_26100, QRX60_42385, QRX60_46335.

[Adenine ribonucleotide biosynthesis, IMP => ADP,ATP (module M00049, complete in this genome)]
1) IMP <=> N6-(1,2-Dicarboxyethyl)-AMP. GTP + IMP + L-Aspartate <=> GDP + Orthophosphate + N6-(1,2-Dicarboxyethyl)-AMP (R01135, EC 6.3.4.4). Catalysed by adenylosuccinate synthase: QRX60_12960.
2) N6-(1,2-Dicarboxyethyl)-AMP <=> AMP. N6-(1,2-Dicarboxyethyl)-AMP <=> Fumarate + AMP (R01083, EC 4.3.2.2). Catalysed by adenylosuccinate lyase: purB.
3) AMP <=> ADP. ATP + AMP <=> 2 ADP (R00127, EC 2.7.4.3). Catalysed by adenylate kinase: QRX60_07825.
4) ADP <=> ATP. ATP + NDP <=> ADP + Nucleoside triphosphate (R00331, EC 2.7.4.6). Catalysed by nucleoside-diphosphate kinase: ndk.

[Entner-Doudoroff pathway, glucose-6P => glyceraldehyde-3P + pyruvate (module M00008, complete in this genome)]
1) beta-D-Glucose 6-phosphate <=> D-Glucono-1,5-lactone 6-phosphate. Reaction R02736 (zwf), as in step 1 of module M00004.
2) D-Glucono-1,5-lactone 6-phosphate <=> 6-Phospho-D-gluconate. Reaction R02035 (pgl, QRX60_13130, QRX60_47160), as in step 2 of module M00004.
3) 6-Phospho-D-gluconate <=> 2-Dehydro-3-deoxy-6-phospho-D-gluconate. 6-Phospho-D-gluconate <=> 2-Dehydro-3-deoxy-6-phospho-D-gluconate + H2O (R02036, EC 4.2.1.12). Catalysed by phosphogluconate dehydratase: edd (QRX60_25455).
4) 2-Dehydro-3-deoxy-6-phospho-D-gluconate <=> D-Glyceraldehyde 3-phosphate + Pyruvate (R05605, EC 4.1.2.14). Catalysed by 2-dehydro-3-deoxyphosphogluconate aldolase / (4S)-4-hydroxy-2-oxoglutarate aldolase: QRX60_13135, QRX60_20870, eda (QRX60_25450), QRX60_43790.

[Assimilatory sulfate reduction, sulfate => H2S (module M00176, complete in this genome)]
1) Sulfate <=> Adenylyl sulfate. ATP + Sulfate <=> Diphosphate + Adenylyl sulfate (R00529, EC 2.7.7.4). Catalysed by bifunctional enzyme CysN/CysC: cysC (QRX60_28110); sulfate adenylyltransferase subunit 1: QRX60_50005; sulfate adenylyltransferase subunit 2: cysD (QRX60_28115), cysD (QRX60_50000).
2) Adenylyl sulfate <=> 3'-Phosphoadenylyl sulfate. ATP + Adenylyl sulfate <=> ADP + 3'-Phosphoadenylyl sulfate (R00509, EC 2.7.1.25). Catalysed by bifunctional enzyme CysN/CysC: cysC.
3) 3'-Phosphoadenylyl sulfate <=> Sulfite. Thioredoxin + 3'-Phosphoadenylyl sulfate <=> Thioredoxin disulfide + Sulfite + Adenosine 3',5'-bisphosphate (R02021, EC 1.8.4.8). Catalysed by phosphoadenosine phosphosulfate reductase: QRX60_49995.
4) Sulfite <=> Hydrogen sulfide. Hydrogen sulfide + 6 Oxidized ferredoxin + 3 H2O <=> Sulfite + 6 Reduced ferredoxin + 6 H+ (R00859, EC 1.8.7.1). Catalysed by sulfite reductase (ferredoxin): QRX60_49985.

[Glycine cleavage system (module M00621, complete in this genome)]
1) Glycine + Lipoylprotein <=> [Protein]-S8-aminomethyldihydrolipoyllysine + CO2 (R03425, EC 1.4.4.2). Catalysed by glycine cleavage system P protein (glycine dehydrogenase): gcvP (QRX60_01640), gcvP (QRX60_38940).
2) [Protein]-S8-aminomethyldihydrolipoyllysine + Tetrahydrofolate <=> Dihydrolipoylprotein + 5,10-Methylenetetrahydrofolate + Ammonia (R04125, EC 2.1.2.10). Catalysed by glycine cleavage system T protein (aminomethyltransferase): gcvT (QRX60_01635).
3) Dihydrolipoylprotein <=> Lipoylprotein. Dihydrolipoylprotein + NAD+ <=> Lipoylprotein + NADH + H+ (R03815, EC 1.8.1.4). Catalysed by dihydrolipoyl dehydrogenase: lpdA.
4) From the substrate of step 2: Glycine + Tetrahydrofolate <=> Ammonia + 5,10-Methylenetetrahydrofolate. Glycine + Tetrahydrofolate + NAD+ <=> 5,10-Methylenetetrahydrofolate + Ammonia + CO2 + NADH + H+ (R01221, EC 1.4.1.27). Catalysed by glycine cleavage system P protein (glycine dehydrogenase): gcvP; dihydrolipoyl dehydrogenase: lpdA; glycine cleavage system T protein (aminomethyltransferase): gcvT; glycine cleavage system H protein: gcvH (QRX60_01630), gcvH (QRX60_38980).

[Galactose degradation, Leloir pathway, galactose => alpha-D-glucose-1P (module M00632, complete in this genome)]
1) D-Galactose <=> alpha-D-Galactose (R10619, EC 5.1.3.3). Catalysed by aldose 1-epimerase: QRX60_16525, QRX60_34145.
2) alpha-D-Galactose <=> alpha-D-Galactose 1-phosphate. ATP + alpha-D-Galactose <=> ADP + alpha-D-Galactose 1-phosphate (R01092, EC 2.7.1.6). Catalysed by galactokinase: galK (QRX60_25800).
3) alpha-D-Galactose 1-phosphate + UDP-glucose <=> UDP-alpha-D-galactose + D-Glucose 1-phosphate. UDP-glucose + alpha-D-Galactose 1-phosphate <=> D-Glucose 1-phosphate + UDP-alpha-D-galactose (R00955, EC 2.7.7.12). Catalysed by UDPglucose--hexose-1-phosphate uridylyltransferase: galT (QRX60_17865), QRX60_41015.
4) UDP-alpha-D-galactose <=> UDP-glucose. UDP-glucose <=> UDP-alpha-D-galactose (R00291, EC 5.1.3.2). Catalysed by UDP-glucose 4-epimerase: QRX60_08900, QRX60_10420, galE (QRX60_25795), QRX60_38930.

[Leucine biosynthesis, 2-oxoisovalerate => 2-oxoisocaproate (module M00432, complete in this genome)]
1) 3-Methyl-2-oxobutanoic acid + Acetyl-CoA <=> alpha-Isopropylmalate. alpha-Isopropylmalate + CoA <=> Acetyl-CoA + 3-Methyl-2-oxobutanoic acid + H2O (R01213, EC 2.3.3.13). Catalysed by 2-isopropylmalate synthase: cimA (QRX60_02185), leuA (QRX60_14110).
2) alpha-Isopropylmalate => (2R,3S)-3-Isopropylmalate. alpha-Isopropylmalate <=> 2-Isopropylmaleate + H2O (R03968, EC 4.2.1.33). Catalysed by 3-isopropylmalate/(R)-2-methylmalate dehydratase large subunit: leuC (QRX60_02075), QRX60_32105, QRX60_32110; 3-isopropylmalate/(R)-2-methylmalate dehydratase small subunit: leuD (QRX60_02070), QRX60_32100, QRX60_32115. Then: (2R,3S)-3-Isopropylmalate <=> 2-Isopropylmaleate + H2O (R04001, EC 4.2.1.33). Catalysed by 3-isopropylmalate/(R)-2-methylmalate dehydratase large subunit: leuC, QRX60_32105, QRX60_32110; 3-isopropylmalate/(R)-2-methylmalate dehydratase small subunit: leuD, QRX60_32100, QRX60_32115.
3) (2R,3S)-3-Isopropylmalate <=> 4-Methyl-2-oxopentanoate. (2R,3S)-3-Isopropylmalate + NAD+ <=> (2S)-2-Isopropyl-3-oxosuccinate + NADH + H+ (R04426, EC 1.1.1.85). Catalysed by 3-isopropylmalate dehydrogenase: QRX60_02190. Then: 4-Methyl-2-oxopentanoate + CO2 <=> (2S)-2-Isopropyl-3-oxosuccinate (R01652). Non-enzymatic.

[dTDP-L-Rha biosynthesis, Glc-1P => dTDP-L-Rha (module M00793, complete in this genome)]
1) D-Glucose 1-phosphate <=> dTDP-glucose. dTTP + D-Glucose 1-phosphate <=> Diphosphate + dTDP-glucose (R02328, EC 2.7.7.24). Catalysed by glucose-1-phosphate thymidylyltransferase: rfbA (QRX60_08320), rfbA (QRX60_49130).
2) dTDP-glucose <=> dTDP-4-oxo-6-deoxy-D-glucose. dTDP-glucose <=> dTDP-4-oxo-6-deoxy-D-glucose + H2O (R06513, EC 4.2.1.46). Catalysed by dTDP-glucose 4,6-dehydratase: rfbB (QRX60_06260), rfbB (QRX60_49135).
3) dTDP-4-oxo-6-deoxy-D-glucose <=> dTDP-4-dehydro-beta-L-rhamnose (R06514, EC 5.1.3.13). Catalysed by dTDP-4-dehydrorhamnose 3,5-epimerase: QRX60_08420.
4) dTDP-4-dehydro-beta-L-rhamnose <=> dTDP-L-rhamnose. dTDP-L-rhamnose + NADP+ <=> dTDP-4-dehydro-beta-L-rhamnose + NADPH + H+ (R02777, EC 1.1.1.133). Catalysed by dTDP-4-dehydrorhamnose reductase: rfbD (QRX60_06255).

[Glycogen biosynthesis, glucose-1P => glycogen/starch (module M00854, complete in this genome)]
1) D-Glucose 1-phosphate <=> UDP-glucose. UTP + D-Glucose 1-phosphate <=> Diphosphate + UDP-glucose (R00289, EC 2.7.7.9). Catalysed by UTP--glucose-1-phosphate uridylyltransferase: QRX60_17955.
2) UDP-glucose <=> Amylose. UDP-glucose + Amylose <=> UDP + Amylose (R00292, EC 2.4.1.11). Catalysed by glycogen synthase: QRX60_02450.
3) From the substrate of step 1: D-Glucose 1-phosphate <=> ADP-glucose. ATP + D-Glucose 1-phosphate <=> Diphosphate + ADP-glucose (R00948, EC 2.7.7.27). Catalysed by glucose-1-phosphate adenylyltransferase: glgC (QRX60_36500).
4) ADP-glucose <=> Amylose. Reaction R02421. No gene is listed for this step.
5) Amylose <=> Starch (R02110, EC 2.4.1.18). Catalysed by 1,4-alpha-glucan branching enzyme: glgB (QRX60_26780); 1,4-alpha-glucan branching enzyme: QRX60_02425.

[Lipoic acid biosynthesis, plants and bacteria, octanoyl-ACP => dihydrolipoyl-E2/H (module M00881, complete in this genome)]
1) Octanoyl-[acp] <=> [Lipoyl-carrier protein E2]-N6-octanoyl-L-lysine. Octanoyl-[acp] + Lipoyl-carrier protein E2 <=> [Lipoyl-carrier protein E2]-N6-octanoyl-L-lysine + Acyl-carrier protein (R12427, EC 2.3.1.181). Catalysed by lipoyl(octanoyl) transferase: lipB (QRX60_11370), lipB (QRX60_24570).
2) [Lipoyl-carrier protein E2]-N6-octanoyl-L-lysine <=> Enzyme N6-(dihydrolipoyl)lysine. [Lipoyl-carrier protein E2]-N6-octanoyl-L-lysine + [Fe-S] cluster scaffold protein carrying a [4Fe-4S]2+ cluster + 2 S-Adenosyl-L-methionine + 2 Reduced [2Fe-2S] ferredoxin + 8 H+ <=> Enzyme N6-(dihydrolipoyl)lysine + [Fe-S] cluster scaffold protein + 2 Hydrogen sulfide + 4 Fe2+ + 2 L-Methionine + 2 5'-Deoxyadenosine + 2 Oxidized [2Fe-2S] ferredoxin (R12423, EC 2.8.1.8). Catalysed by lipoyl synthase: lipA (QRX60_01620), lipA (QRX60_24545).
3) From the substrate of step 1: Octanoyl-[acp] <=> [Glycine cleavage system H]-N6-octanoyl-L-lysine. Octanoyl-[acp] + Glycine cleavage system H <=> [Glycine cleavage system H]-N6-octanoyl-L-lysine + Acyl-carrier protein (R12428, EC 2.3.1.181). Catalysed by lipoyl(octanoyl) transferase: lipB.
4) [Glycine cleavage system H]-N6-octanoyl-L-lysine <=> Dihydrolipoylprotein. [Glycine cleavage system H]-N6-octanoyl-L-lysine + [Fe-S] cluster scaffold protein carrying a [4Fe-4S]2+ cluster + 2 S-Adenosyl-L-methionine + 2 Reduced [2Fe-2S] ferredoxin + 8 H+ <=> Dihydrolipoylprotein + [Fe-S] cluster scaffold protein + 2 Hydrogen sulfide + 4 Fe2+ + 2 L-Methionine + 2 5'-Deoxyadenosine + 2 Oxidized [2Fe-2S] ferredoxin (R12424, EC 2.8.1.8). Catalysed by lipoyl synthase: lipA.

[Proline metabolism (module M00972, complete in this genome)]
1) L-Ornithine <=> L-Glutamate 5-semialdehyde. L-Ornithine + 2-Oxoglutarate <=> L-Glutamate 5-semialdehyde + L-Glutamate (R00667, EC 2.6.1.13). Catalysed by ornithine--oxo-acid transaminase: rocD (QRX60_27190).
2) L-Glutamate 5-semialdehyde <=> (S)-1-Pyrroline-5-carboxylate. L-Glutamate 5-semialdehyde <=> (S)-1-Pyrroline-5-carboxylate + H2O (R03314). Non-enzymatic.
3) (S)-1-Pyrroline-5-carboxylate <=> L-Proline. L-Proline + NAD+ <=> (S)-1-Pyrroline-5-carboxylate + NADH + H+ (R01248, EC 1.5.1.2). Catalysed by pyrroline-5-carboxylate reductase: proC (QRX60_08925). Alternatively: L-Proline + NADP+ <=> (S)-1-Pyrroline-5-carboxylate + NADPH + H+ (R01251, EC 1.5.1.2). Catalysed by pyrroline-5-carboxylate reductase: proC.
4) L-Proline <=> (S)-1-Pyrroline-5-carboxylate. L-Proline + Quinone <=> (S)-1-Pyrroline-5-carboxylate + Hydroquinone (R01253, EC 1.5.5.2). Catalysed by proline dehydrogenase: QRX60_27105.

[Serine biosynthesis, glycerate-3P => serine (module M00020, complete in this genome)]
1) 3-Phospho-D-glycerate <=> 3-Phosphonooxypyruvate. 3-Phospho-D-glycerate + NAD+ <=> 3-Phosphonooxypyruvate + NADH + H+ (R01513, EC 1.1.1.95). Catalysed by D-3-phosphoglycerate dehydrogenase / 2-oxoglutarate reductase: serA (QRX60_02200).
2) 3-Phosphonooxypyruvate <=> O-Phospho-L-serine. O-Phospho-L-serine + 2-Oxoglutarate <=> 3-Phosphonooxypyruvate + L-Glutamate (R04173, EC 2.6.1.52). Catalysed by phosphoserine aminotransferase: serC (QRX60_16400).
3) O-Phospho-L-serine <=> L-Serine. O-Phospho-L-serine + H2O <=> L-Serine + Orthophosphate (R00582, EC 3.1.3.3). Catalysed by phosphoserine phosphatase: serB (QRX60_20835).

[C10-C20 isoprenoid biosynthesis, bacteria (module M00364, complete in this genome)]
1) Dimethylallyl diphosphate + Isopentenyl diphosphate <=> Geranyl diphosphate. Dimethylallyl diphosphate + Isopentenyl diphosphate <=> Diphosphate + Geranyl diphosphate (R01658, EC 2.5.1.1). Catalysed by geranylgeranyl diphosphate synthase, type I: QRX60_03240, QRX60_25335, QRX60_32270.
2) Geranyl diphosphate + Isopentenyl diphosphate <=> trans,trans-Farnesyl diphosphate. Geranyl diphosphate + Isopentenyl diphosphate <=> Diphosphate + trans,trans-Farnesyl diphosphate (R02003, EC 2.5.1.10). Catalysed by geranylgeranyl diphosphate synthase, type I: QRX60_03240, QRX60_25335, QRX60_32270.
3) trans,trans-Farnesyl diphosphate + Isopentenyl diphosphate <=> Geranylgeranyl diphosphate. trans,trans-Farnesyl diphosphate + Isopentenyl diphosphate <=> Diphosphate + Geranylgeranyl diphosphate (R02061, EC 2.5.1.29). Catalysed by geranylgeranyl diphosphate synthase, type I: QRX60_03240, QRX60_25335, QRX60_32270.

[Polyamine biosynthesis, arginine => ornithine => putrescine (module M00134, complete in this genome)]
1) L-Arginine <=> L-Ornithine. L-Arginine + H2O <=> L-Ornithine + Urea (R00551, EC 3.5.3.1). Catalysed by arginase: QRX60_01885, QRX60_24030. Alternatively: Reaction R13308 (QRX60_00705, QRX60_08515, QRX60_18640), as in step 6 of module M00978.
2) L-Ornithine <=> Putrescine. L-Ornithine <=> Putrescine + CO2 (R00670, EC 4.1.1.17). Catalysed by ornithine decarboxylase: QRX60_39935.

[Proline biosynthesis, glutamate => proline (module M00015, complete in this genome)]
1) L-Glutamate <=> L-Glutamyl 5-phosphate. ATP + L-Glutamate <=> ADP + L-Glutamyl 5-phosphate (R00239, EC 2.7.2.11). Catalysed by glutamate 5-kinase: proB (QRX60_50195).
2) L-Glutamyl 5-phosphate <=> L-Glutamate 5-semialdehyde. L-Glutamate 5-semialdehyde + Orthophosphate + NADP+ <=> L-Glutamyl 5-phosphate + NADPH + H+ (R03313, EC 1.2.1.41). Catalysed by glutamate-5-semialdehyde dehydrogenase: QRX60_23585.
3) L-Glutamate 5-semialdehyde <=> (S)-1-Pyrroline-5-carboxylate. L-Glutamate 5-semialdehyde <=> (S)-1-Pyrroline-5-carboxylate + H2O (R03314). Non-enzymatic.
4) (S)-1-Pyrroline-5-carboxylate <=> L-Proline. Reaction R01251 (proC), as in step 3 of module M00972.

[Propanoyl-CoA metabolism, propanoyl-CoA => succinyl-CoA (module M00741, complete in this genome)]
1) Propanoyl-CoA <=> (S)-Methylmalonyl-CoA. ATP + Propanoyl-CoA + HCO3- <=> ADP + Orthophosphate + (S)-Methylmalonyl-CoA (R01859, EC 6.4.1.3). Catalysed by acetyl-CoA/propionyl-CoA/long-chain acyl-CoA carboxylase, biotin carboxylase, biotin carboxyl carrier protein: QRX60_06625; propionyl-CoA/long-chain acyl-CoA carboxylase carboxyl transferase subunit: QRX60_06560; acyl-CoA carboxylase epsilon subunit: QRX60_04015, QRX60_06565, QRX60_51195.
2) (S)-Methylmalonyl-CoA <=> (R)-Methylmalonyl-CoA. (R)-Methylmalonyl-CoA <=> (S)-Methylmalonyl-CoA (R02765, EC 5.1.99.1). Catalysed by methylmalonyl-CoA/ethylmalonyl-CoA epimerase: mce (QRX60_02935).
3) (R)-Methylmalonyl-CoA <=> Succinyl-CoA (R00833, EC 5.4.99.2). Catalysed by methylmalonyl-CoA mutase: scpA (QRX60_06715), QRX60_06720.

[Betaine biosynthesis, choline => betaine (module M00555, complete in this genome)]
1) Choline <=> Betaine aldehyde. Choline + Acceptor <=> Betaine aldehyde + Reduced acceptor (R01025, EC 1.1.99.1). Catalysed by choline dehydrogenase: betA (QRX60_21855).
2) Betaine aldehyde <=> Betaine. Betaine aldehyde + NAD+ + H2O <=> Betaine + NADH + 2 H+ (R02565, EC 1.2.1.8). Catalysed by betaine-aldehyde dehydrogenase: QRX60_05305, QRX60_21865, QRX60_26880, QRX60_26895, QRX60_44945, QRX60_45030. Alternatively: Betaine aldehyde + NADP+ + H2O <=> Betaine + NADPH + 2 H+ (R02566, EC 1.2.1.8). Catalysed by betaine-aldehyde dehydrogenase: QRX60_05305, QRX60_21865, QRX60_26880, QRX60_26895, QRX60_44945, QRX60_45030.

[Dissimilatory nitrate reduction, nitrate => ammonia (module M00530, complete in this genome)]
1) Nitrate <=> Nitrite. Nitrite + Acceptor + H2O <=> Nitrate + Reduced acceptor (R00798, EC 1.7.99.-). Catalysed by assimilatory nitrate reductase electron transfer subunit: QRX60_05700; nitrate reductase / nitrite oxidoreductase, alpha subunit: QRX60_03615, QRX60_28695; nitrate reductase / nitrite oxidoreductase, beta subunit: narH (QRX60_03610), narH (QRX60_28700); assimilatory nitrate reductase catalytic subunit: QRX60_05705; nitrate reductase gamma subunit: narI (QRX60_03600), narI (QRX60_28710). Alternatively: Nitrate + Hydroquinone <=> Nitrite + Quinone + H2O (R09497, EC 1.7.5.1). Catalysed by nitrate reductase / nitrite oxidoreductase, alpha subunit: QRX60_03615, QRX60_28695; nitrate reductase / nitrite oxidoreductase, beta subunit: narH; nitrate reductase gamma subunit: narI.
2) Nitrite <=> Ammonia. Ammonia + 3 NAD+ + 2 H2O <=> Nitrite + 3 NADH + 3 H+ (R00787, EC 1.7.1.15). Catalysed by nitrite reductase (NADH) large subunit: nirB (QRX60_05690); nitrite reductase (NADH) small subunit: nirD (QRX60_05685).

[Pyruvate oxidation, pyruvate => acetyl-CoA (module M00307, complete in this genome)]
1) Pyruvate + Thiamin diphosphate => 2-(alpha-Hydroxyethyl)thiamine diphosphate. Pyruvate + Thiamin diphosphate <=> 2-(alpha-Hydroxyethyl)thiamine diphosphate + CO2 (R00014, EC 1.2.4.1, 2.2.1.6). Catalysed by pyruvate dehydrogenase E1 component subunit alpha: pdhA (QRX60_41675); pyruvate dehydrogenase E1 component subunit beta: QRX60_41680; pyruvate dehydrogenase E1 component: aceE (QRX60_00125), QRX60_00770; acetolactate synthase I/II/III large subunit: QRX60_02245, QRX60_09500, QRX60_20120, QRX60_20260, QRX60_26900, QRX60_44955, QRX60_47850; acetolactate synthase I/III small subunit: ilvN.
2) 2-(alpha-Hydroxyethyl)thiamine diphosphate + Enzyme N6-(lipoyl)lysine <=> [Dihydrolipoyllysine-residue acetyltransferase] S-acetyldihydrolipoyllysine + Thiamin diphosphate (R03270, EC 1.2.4.1). Catalysed by pyruvate dehydrogenase E1 component subunit alpha: pdhA; pyruvate dehydrogenase E1 component subunit beta: QRX60_41680; pyruvate dehydrogenase E1 component: aceE, QRX60_00770.
3) [Dihydrolipoyllysine-residue acetyltransferase] S-acetyldihydrolipoyllysine => Acetyl-CoA + Enzyme N6-(dihydrolipoyl)lysine. Acetyl-CoA + Enzyme N6-(dihydrolipoyl)lysine <=> CoA + [Dihydrolipoyllysine-residue acetyltransferase] S-acetyldihydrolipoyllysine (R02569, EC 2.3.1.12). Catalysed by pyruvate dehydrogenase E2 component (dihydrolipoyllysine-residue acetyltransferase): QRX60_09465, sucB (QRX60_24585), QRX60_41685.
  Alternative to steps 1-3: Pyruvate <=> Acetyl-CoA. Pyruvate + CoA + NAD+ <=> Acetyl-CoA + CO2 + NADH + H+ (R00209, EC 1.2.1.104). Catalysed by pyruvate dehydrogenase E1 component subunit alpha: pdhA; pyruvate dehydrogenase E1 component subunit beta: QRX60_41680; pyruvate dehydrogenase E1 component: aceE, QRX60_00770; dihydrolipoyl dehydrogenase: lpdA; pyruvate dehydrogenase E2 component (dihydrolipoyllysine-residue acetyltransferase): QRX60_09465, sucB, QRX60_41685. Alternatively: 2 Reduced ferredoxin + Acetyl-CoA + CO2 + 2 H+ <=> 2 Oxidized ferredoxin + Pyruvate + CoA (R01196, EC 1.2.7.1, 1.2.7.11). Catalysed by pyruvate ferredoxin oxidoreductase alpha subunit: QRX60_41515; pyruvate ferredoxin oxidoreductase beta subunit: QRX60_41510; pyruvate ferredoxin oxidoreductase gamma subunit: QRX60_41520; 2-oxoglutarate/2-oxoacid ferredoxin oxidoreductase subunit alpha: QRX60_08535; 2-oxoglutarate/2-oxoacid ferredoxin oxidoreductase subunit beta: QRX60_08540.
4) Enzyme N6-(dihydrolipoyl)lysine <=> Enzyme N6-(lipoyl)lysine. Reaction R07618 (lpdA), as in step 6 of module M00009.

[Phosphatidylcholine (PC) biosynthesis, PE => PC (module M00091, complete in this genome)]
1) Phosphatidylethanolamine <=> Phosphatidyl-N-methylethanolamine. S-Adenosyl-L-methionine + Phosphatidylethanolamine <=> S-Adenosyl-L-homocysteine + Phosphatidyl-N-methylethanolamine (R02056, EC 2.1.1.17). Catalysed by phosphatidylethanolamine/phosphatidyl-N-methylethanolamine N-methyltransferase: QRX60_18350.
2) Phosphatidyl-N-methylethanolamine <=> Phosphatidyl-N-dimethylethanolamine. S-Adenosyl-L-methionine + Phosphatidyl-N-methylethanolamine <=> S-Adenosyl-L-homocysteine + Phosphatidyl-N-dimethylethanolamine (R03424, EC 2.1.1.71). Catalysed by phosphatidylethanolamine/phosphatidyl-N-methylethanolamine N-methyltransferase: QRX60_18350.
3) Phosphatidyl-N-dimethylethanolamine <=> Phosphatidylcholine. S-Adenosyl-L-methionine + Phosphatidyl-N-dimethylethanolamine <=> S-Adenosyl-L-homocysteine + Phosphatidylcholine (R01320, EC 2.1.1.71). Catalysed by phosphatidylethanolamine/phosphatidyl-N-methylethanolamine N-methyltransferase: QRX60_18350.

[Phosphatidylethanolamine (PE) biosynthesis, PA => PS => PE (module M00093, complete in this genome)]
1) Phosphatidate <=> CDP-diacylglycerol. CTP + Phosphatidate <=> Diphosphate + CDP-diacylglycerol (R01799, EC 2.7.7.41). Catalysed by phosphatidate cytidylyltransferase: QRX60_00800.
2) CDP-diacylglycerol <=> Phosphatidylserine. CDP-diacylglycerol + L-Serine <=> CMP + Phosphatidylserine (R01800, EC 2.7.8.8). Catalysed by CDP-diacylglycerol---serine O-phosphatidyltransferase: pssA (QRX60_15870).
3) Phosphatidylserine <=> Phosphatidylethanolamine. Phosphatidylserine <=> Phosphatidylethanolamine + CO2 (R02055, EC 4.1.1.65). Catalysed by phosphatidylserine decarboxylase: QRX60_15875.

[GDP-Man biosynthesis, Fru-6P => GDP-Man (module M01000, complete in this genome)]
1) D-Fructose 6-phosphate <=> D-Mannose 6-phosphate. D-Mannose 6-phosphate <=> D-Fructose 6-phosphate (R00772, EC 5.3.1.8). Catalysed by mannose-6-phosphate isomerase: QRX60_02850, manA (QRX60_19375).
2) D-Mannose 6-phosphate <=> D-Mannose 1-phosphate (R01818, EC 5.4.2.8). Catalysed by phosphomannomutase: QRX60_06755, QRX60_19360.
3) D-Mannose 1-phosphate <=> GDP-mannose. GTP + D-Mannose 1-phosphate <=> Diphosphate + GDP-mannose (R00885, EC 2.7.7.13). Catalysed by mannose-1-phosphate guanylyltransferase: QRX60_06215.

[Reductive citrate cycle (Arnon-Buchanan cycle) (module M00173, partly present)]
1) Acetyl-CoA <=> Pyruvate. Reaction R01196 (QRX60_41515, QRX60_41510, QRX60_41520, QRX60_08535, QRX60_08540), as in the alternative to steps 1-3 of module M00307.
2) Pyruvate <=> Phosphoenolpyruvate. ATP + Pyruvate + H2O <=> AMP + Phosphoenolpyruvate + Orthophosphate (R00199, EC 2.7.9.2). Catalysed by pyruvate, water dikinase: ppsA (QRX60_41255). Alternatively: ATP + Pyruvate + Orthophosphate <=> AMP + Phosphoenolpyruvate + Diphosphate (R00206, EC 2.7.9.1). Catalysed by pyruvate, orthophosphate dikinase: QRX60_23485, ppdK (QRX60_43025).
3) Phosphoenolpyruvate <=> Oxaloacetate. Reaction R00345. No gene is listed for this step.
  Alternative to steps 2-3: Pyruvate <=> Oxaloacetate. ATP + Pyruvate + HCO3- <=> ADP + Orthophosphate + Oxaloacetate (R00344, EC 6.4.1.1). Catalysed by pyruvate carboxylase: QRX60_01890.
4) Oxaloacetate <=> (S)-Malate. Reaction R00342 (QRX60_37740), as in step 10 of module M00009.
5) (S)-Malate <=> Fumarate. Reaction R01082 (QRX60_26615, QRX60_19130), as in step 9 of module M00009.
6) Fumarate <=> Succinate. Reaction R02164 (sdhA, QRX60_25470, QRX60_42350, QRX60_07070, QRX60_25475, QRX60_42345, sdhC, QRX60_42355, QRX60_07060), as in step 8 of module M00009.
7) Succinate <=> Succinyl-CoA. Reaction R00405 (sucD, sucC), as in step 7 of module M00009.
8) Succinyl-CoA <=> 2-Oxoglutarate. Reaction R01197 (QRX60_08535, QRX60_08540), as in the alternative to steps 4-5 of module M00009.
9) 2-Oxoglutarate <=> Isocitrate. Reaction R00267 (QRX60_07170), as in step 3 of module M00009.
10) Isocitrate <=> cis-Aconitate. Reaction R01900 (QRX60_38780), as in step 2 of module M00009.
11) cis-Aconitate <=> Citrate. Reaction R01325 (QRX60_38780), as in step 2 of module M00009.
12) Citrate <=> (3S)-Citryl-CoA. Reaction R01322. No gene is listed for this step.
13) (3S)-Citryl-CoA <=> Oxaloacetate + Acetyl-CoA. Reaction R00354. No gene is listed for this step.

[Cobalamin biosynthesis, aerobic, uroporphyrinogen III => precorrin 2 => cobyrinate a,c-diamide (module M00925, partly present)]
1) Uroporphyrinogen III <=> Precorrin 2. Reaction R03194 (cobA, QRX60_08845), as in step 6 of module M00846.
2) Precorrin 2 <=> Precorrin 3A. S-Adenosyl-L-methionine + Precorrin 2 <=> S-Adenosyl-L-homocysteine + Precorrin 3A + H+ (R03948, EC 2.1.1.130). Catalysed by precorrin-2 C20-methyltransferase / precorrin-3B C17-methyltransferase: QRX60_23665.
3) Precorrin 3A <=> Precorrin 3B. Precorrin 3A + Oxygen + NADH + H+ <=> Precorrin 3B + NAD+ + H2O (R05217, EC 1.14.13.83). Catalysed by precorrin-3B synthase: QRX60_23655.
4) Precorrin 3B <=> Precorrin 4. S-Adenosyl-L-methionine + Precorrin 3B <=> S-Adenosyl-L-homocysteine + Precorrin 4 (R05180, EC 2.1.1.131). Catalysed by precorrin-2 C20-methyltransferase / precorrin-3B C17-methyltransferase: QRX60_23665.
5) Precorrin 4 <=> Precorrin 5. S-Adenosyl-L-methionine + Precorrin 4 <=> S-Adenosyl-L-homocysteine + Precorrin 5 (R05181, EC 2.1.1.133). Catalysed by precorrin-4/cobalt-precorrin-4 C11-methyltransferase: cobM (QRX60_23695).
6) Precorrin 5 <=> Precorrin 6X. Precorrin 6X + Acetate + S-Adenosyl-L-homocysteine <=> Precorrin 5 + S-Adenosyl-L-methionine + H2O (R05219, EC 2.1.1.152). Catalysed by precorrin-6A synthase: cobF (QRX60_51410).
7) Precorrin 6X <=> Precorrin 6Y. Precorrin 6Y + NADP+ <=> Precorrin 6X + NADPH + H+ (R05150, EC 1.3.1.54). Catalysed by precorrin-6A/cobalt-precorrin-6A reductase: QRX60_23685.
8) Precorrin 6Y <=> Precorrin 8X. 2 S-Adenosyl-L-methionine + Precorrin 6Y <=> 2 S-Adenosyl-L-homocysteine + Precorrin 8X + CO2 (R05149, EC 2.1.1.132). Catalysed by precorrin-6B C5,15-methyltransferase / cobalt-precorrin-6B C5,C15-methyltransferase: cbiE (QRX60_23700).
9) Precorrin 8X <=> Hydrogenobyrinate (R05177, EC 5.4.99.61). Catalysed by precorrin-8X/cobalt-precorrin-8 methylmutase: QRX60_23660.
10) Hydrogenobyrinate <=> Hydrogenobyrinate a,c diamide. Hydrogenobyrinate + 2 L-Glutamine + 2 ATP + 2 H2O <=> Hydrogenobyrinate a,c diamide + 2 Orthophosphate + 2 L-Glutamate + 2 ADP (R05224, EC 6.3.5.9). Catalysed by cobyrinic acid a,c-diamide synthase: QRX60_23715.
11) Hydrogenobyrinate a,c diamide <=> Cob(II)yrinate a,c diamide. Hydrogenobyrinate a,c diamide + Cobalt ion + ATP + H2O <=> Cob(II)yrinate a,c diamide + Orthophosphate + ADP + H+ (R05227, EC 6.6.1.2). Catalysed by cobaltochelatase CobN: cobN (QRX60_23625).

[Methylaspartate cycle (module M00740, partly present)]
1) Oxaloacetate + Acetyl-CoA <=> Citrate. Reaction R00351 (QRX60_16440, QRX60_16560, QRX60_38305), as in step 1 of module M00009.
2) Citrate <=> cis-Aconitate. Reaction R01325 (QRX60_38780), as in step 2 of module M00009.
3) cis-Aconitate <=> Isocitrate. Reaction R01900 (QRX60_38780), as in step 2 of module M00009.
4) Isocitrate <=> Oxalosuccinate. Reaction R01899 (QRX60_07170), as in step 3 of module M00009.
5) Oxalosuccinate <=> 2-Oxoglutarate. Reaction R00268 (QRX60_07170), as in step 3 of module M00009.
6) 2-Oxoglutarate <=> L-Glutamate. L-Glutamate + NADP+ + H2O <=> 2-Oxoglutarate + Ammonia + NADPH + H+ (R00248, EC 1.4.1.13, 1.4.1.3). Catalysed by glutamate dehydrogenase (NAD(P)+): QRX60_04380, QRX60_38840; glutamate synthase (NADPH) large chain: gltB (QRX60_23815), gltB (QRX60_25250); glutamate synthase (NADPH) small chain: QRX60_23810, QRX60_25255.
7) L-Glutamate <=> L-threo-3-Methylaspartate. L-threo-3-Methylaspartate <=> L-Glutamate (R00262, EC 5.4.99.1). Catalysed by methylaspartate mutase sigma subunit: QRX60_03965; methylaspartate mutase epsilon subunit: QRX60_03960.
8) L-threo-3-Methylaspartate <=> Mesaconate. Reaction R03696. No gene is listed for this step.
9) Mesaconate <=> 2-Methylfumaryl-CoA. Reaction R10904. No gene is listed for this step.
